Alternate Carbon Metabolism in an organism or community that the file does not name
Subsystem of GCF_903181455.1 (pascalaldo/bigg_models_data), a genome-scale metabolic model of an organism or community that the file does not name. It holds 83 reactions and 111 genes.
The model file names no subsystems; reactions are grouped by the subsystem or pathway that their identifiers have in BiGG, VMH, KEGG or MetaCyc, so a group may be only a fragment of its pathway.

reaction | equation | compartment | EC | gene rule | PMID
13PPDH2: 1,3-propanediol dehydrogenase | 3-Hydroxypropanal + H+ + NADPH <=> 1,3-Propanediol + NADP+ | cytosol | - | CLOINNGCF_903181455_10855 | -
AB6PGH: Arbutin 6-phosphate glucohydrolase | Arbutin 6-phosphate + H2O => D-Glucose 6-phosphate + Hydroquinone | cytosol | 3.2.1.86 | CLOINNGCF_903181455_03115 or CLOINNGCF_903181455_06555 or CLOINNGCF_903181455_07325 or CLOINNGCF_903181455_14140 or CLOINNGCF_903181455_15430 or (CLOINNGCF_903181455_07325 and CLOINNGCF_903181455_15430) | -
PGMT: Phosphoglucomutase | D-Glucose 1-phosphate <=> D-Glucose 6-phosphate | cytosol | 5.4.2.2, 5.4.2.5, 5.4.2.8 | CLOINNGCF_903181455_00970 or CLOINNGCF_903181455_04985 or CLOINNGCF_903181455_07295 or CLOINNGCF_903181455_08325 | -
ACACCT: Acetyl-CoA:acetoacetyl-CoA transferase | Acetoacetate + Acetyl-CoA => Acetoacetyl-CoA + Acetate | cytosol | 2.8.3.8, 2.8.3.9 | CLOINNGCF_903181455_08460 | -
ADNUC: Adenosine hydrolase | Adenosine + H2O => Adenine + D-Ribose | cytosol | 3.2.2.1, 3.2.2.7, 3.2.2.8 | CLOINNGCF_903181455_03930 | -
RBK: Ribokinase | ATP + D-Ribose => ADP + H+ + Alpha-D-Ribose 5-phosphate | cytosol | 2.7.1.15 | CLOINNGCF_903181455_03925 or CLOINNGCF_903181455_04790 or CLOINNGCF_903181455_11035 | -
PPM: Phosphopentomutase | Alpha-D-Ribose 1-phosphate <=> Alpha-D-Ribose 5-phosphate | cytosol | 5.4.2.2, 5.4.2.7 | CLOINNGCF_903181455_09260 | -
R5PP: Ribose 5-phosphate phosphatase | H2O + Alpha-D-Ribose 5-phosphate => Phosphate + D-Ribose | cytosol | - | CLOINNGCF_903181455_04985 or CLOINNGCF_903181455_05090 or CLOINNGCF_903181455_14330 or CLOINNGCF_903181455_16555 or CLOINNGCF_903181455_17840 | -
ALCD4: Alcohol dehydrogenase (butanol) | Butanol + NAD+ <=> Butanal + H+ + NADH | cytosol | 1.1.1.- | - | -
ALLTAMH: Allantoate amidohydrolase | Allantoate + 2 H2O + 2 H+ => CO2 + 2 Ammonium + (-)-Ureidoglycolate | cytosol | 3.5.3.9 | CLOINNGCF_903181455_03300 | -
AMANAPEr: N-acetylmannosamine 6-phosphate epimerase | N-Acetyl-D-mannosamine 6-phosphate <=> N-Acetyl-D-glucosamine 6-phosphate | cytosol | 5.1.3.9 | CLOINNGCF_903181455_18060 or CLOINNGCF_903181455_18785 | -
AGDC: N-acetylglucosamine-6-phosphate deacetylase | N-Acetyl-D-glucosamine 6-phosphate + H2O => Acetate + D-Glucosamine 6-phosphate | cytosol | 3.5.1.25 | CLOINNGCF_903181455_05670 or CLOINNGCF_903181455_19705 | -
G6PDA: Glucosamine-6-phosphate deaminase | D-Glucosamine 6-phosphate + H2O => D-Fructose 6-phosphate + Ammonium | cytosol | 3.5.99.6 | CLOINNGCF_903181455_03880 or CLOINNGCF_903181455_06085 or CLOINNGCF_903181455_19725 | -
F6PP: D-fructose 6-phosphate phosphatase | D-Fructose 6-phosphate + H2O => D-Fructose + Phosphate | cytosol | - | CLOINNGCF_903181455_04985 or CLOINNGCF_903181455_05090 or CLOINNGCF_903181455_14330 or CLOINNGCF_903181455_16555 or CLOINNGCF_903181455_17840 or CLOINNGCF_903181455_18555 | -
HEX7: Hexokinase (D-fructose:ATP) | ATP + D-Fructose => ADP + D-Fructose 6-phosphate + H+ | cytosol | 2.7.1.1, 2.7.1.4 | CLOINNGCF_903181455_01220 | -
M1PD: Mannitol-1-phosphate 5-dehydrogenase | D-Mannitol 1-phosphate + NAD+ <=> D-Fructose 6-phosphate + H+ + NADH | cytosol | 1.1.1.17 | CLOINNGCF_903181455_08115 or CLOINNGCF_903181455_19785 or CLOINNGCF_903181455_19790 or CLOINNGCF_903181455_19910 | -
MAN6PI: Mannose-6-phosphate isomerase | D-Mannose 6-phosphate <=> D-Fructose 6-phosphate | cytosol | 5.3.1.8 | CLOINNGCF_903181455_02095 or CLOINNGCF_903181455_02250 or CLOINNGCF_903181455_10570 | -
SBTPD: Sorbitol-6-phosphate dehydrogenase | NAD+ + D-Sorbitol 6-phosphate <=> D-Fructose 6-phosphate + H+ + NADH | cytosol | 1.1.1.140 | CLOINNGCF_903181455_07450 | -
ASCBPL: L-ascorbate 6-phosphate lactonase | L-ascorbate-6-phosphate + H2O => 3-keto-L-gulonate-6-phosphate + H+ | cytosol | 3.1.1.- | CLOINNGCF_903181455_04485 | -
KG6PDC: 3-keto-L-gulonate 6-phosphate decarboxylase | 3-keto-L-gulonate-6-phosphate + H+ => CO2 + L-Xylulose 5-phosphate | cytosol | 4.1.1.85 | - | -
X5PL3E: L-xylulose 5-phosphate 3-epimerase | L-Xylulose 5-phosphate => L-Ribulose 5-phosphate | cytosol | 5.-.-.-, 5.1.3.22 | CLOINNGCF_903181455_04455 | -
RBP4E: L-ribulose-phosphate 4-epimerase | L-Ribulose 5-phosphate <=> D-Xylulose 5-phosphate | cytosol | 5.1.3.4 | CLOINNGCF_903181455_04460 or CLOINNGCF_903181455_07360 or CLOINNGCF_903181455_18370 | -
BGLA1: 6-phospho-beta-glucosidase | 6-Phospho-beta-D-glucosyl-(1,4)-D-glucose + H2O => D-Glucose 6-phosphate + D-Glucose | cytosol | - | CLOINNGCF_903181455_06555 or CLOINNGCF_903181455_07325 or CLOINNGCF_903181455_14140 or CLOINNGCF_903181455_15430 | -
BUTCT: Acetyl-CoA:butyrate-CoA transferase | Acetyl-CoA + Butyrate (n-C4:0) => Acetate + Butanoyl-CoA | cytosol | 2.8.3.8 | - | -
CDGUNPD: 3,5-cyclic-nucleotide phosphodiesterase | Cyclic diguanosine monophosphate + H2O => 5-Phosphoguanylyl(3->5)guanosine + H+ | cytosol | - | CLOINNGCF_903181455_00100 or CLOINNGCF_903181455_00105 or CLOINNGCF_903181455_02720 or CLOINNGCF_903181455_08370 or CLOINNGCF_903181455_14855 or CLOINNGCF_903181455_15100 or CLOINNGCF_903181455_17625 or CLOINNGCF_903181455_18410 or CLOINNGCF_903181455_19635 | -
CYTDH: Cytidine hydrolase | Cytidine + H2O => Cytosine + D-Ribose | cytosol | 3.2.2.3, 3.2.2.8 | CLOINNGCF_903181455_03930 | -
DC6PH: Diacetylchitobiose-6-phosphate hydrolase | Diacetylchitobiose-6-phosphate + H2O => N-Acetyl-D-glucosamine 6-phosphate + N-Acetyl-D-glucosamine | cytosol | - | CLOINNGCF_903181455_06365 | -
DRBK: Deoxyribokinase | ATP + Deoxyribose => 2-Deoxy-D-ribose 5-phosphate + ADP + H+ | cytosol | 2.7.1.15 | CLOINNGCF_903181455_11035 | -
DRPA: Deoxyribose-phosphate aldolase | 2-Deoxy-D-ribose 5-phosphate => Acetaldehyde + Glyceraldehyde 3-phosphate | cytosol | 4.1.2.4 | CLOINNGCF_903181455_02205 or CLOINNGCF_903181455_02365 | -
ALDD2x: Aldehyde dehydrogenase (acetaldehyde, NAD) | Acetaldehyde + H2O + NAD+ => Acetate + 2 H+ + NADH | cytosol | 1.2.1.3, 1.2.1.5 | CLOINNGCF_903181455_15830 | -
ALDD2y: Aldehyde dehydrogenase (acetaldehyde, NADP) | Acetaldehyde + H2O + NADP+ => Acetate + 2 H+ + NADPH | cytosol | 1.2.1.-, 1.2.1.4, 1.2.1.5 | CLOINNGCF_903181455_10855 | -
GAPP: Glyceraldehyde-3-phosphate phosphatase | Glyceraldehyde 3-phosphate + H2O => D-Glyceraldehyde + Phosphate | cytosol | - | CLOINNGCF_903181455_04985 | -
ALCD19: Alcohol dehydrogenase (glycerol) | D-Glyceraldehyde + H+ + NADH <=> Glycerol + NAD+ | cytosol | 1.1.1.21, 1.1.1.72 | CLOINNGCF_903181455_05310 | -
GLYCDx: Glycerol dehydrogenase | Glycerol + NAD+ => Dihydroxyacetone + H+ + NADH | cytosol | 1.1.1.6 | CLOINNGCF_903181455_02560 | -
DHAPT: Dihydroxyacetone phosphotransferase | Dihydroxyacetone + Phosphoenolpyruvate => Dihydroxyacetone phosphate + Pyruvate | cytosol | 2.7.1.121 | CLOINNGCF_903181455_05780 or (CLOINNGCF_903181455_05325 and CLOINNGCF_903181455_05775) or (CLOINNGCF_903181455_04105 and CLOINNGCF_903181455_05320 and CLOINNGCF_903181455_18915) | -
ALKP: Alkaline phosphatase | Dihydroxyacetone phosphate + H2O => Dihydroxyacetone + Phosphate | cytosol | 3.1.3.1, 3.1.3.2 | CLOINNGCF_903181455_04985 | -
FCLPA: L-fuculose 1-phosphate aldolase | L-Fuculose 1-phosphate <=> Dihydroxyacetone phosphate + L-Lactaldehyde | cytosol | 4.1.2.17 | CLOINNGCF_903181455_00840 or CLOINNGCF_903181455_04195 or CLOINNGCF_903181455_05335 | -
G3PD2: Glycerol-3-phosphate dehydrogenase (NADP) | Glycerol 3-phosphate + NADP+ <=> Dihydroxyacetone phosphate + H+ + NADPH | cytosol | 1.1.1.94 | CLOINNGCF_903181455_04090 or CLOINNGCF_903181455_12355 | -
TGBPA: Tagatose-bisphosphate aldolase | D-Tagatose 1,6-biphosphate <=> Dihydroxyacetone phosphate + Glyceraldehyde 3-phosphate | cytosol | 4.1.2.40 | CLOINNGCF_903181455_00850 or CLOINNGCF_903181455_07425 or (CLOINNGCF_903181455_07425 and CLOINNGCF_903181455_10280) | -
LCADi: Lactaldehyde dehydrogenase | H2O + L-Lactaldehyde + NAD+ => 2 H+ + L-Lactate + NADH | cytosol | 1.2.1.22 | CLOINNGCF_903181455_15830 | -
GLYK: Glycerol kinase | ATP + Glycerol => ADP + Glycerol 3-phosphate + H+ | cytosol | 2.7.1.30 | CLOINNGCF_903181455_13905 | -
G3PT: Glycerol-3-phosphatase | Glycerol 3-phosphate + H2O => Glycerol + Phosphate | cytosol | 3.1.3.2, 3.1.3.21 | CLOINNGCF_903181455_05090 or CLOINNGCF_903181455_14330 | -
PPM2: Phosphopentomutase 2 (deoxyribose) | 2-Deoxy-D-ribose 1-phosphate <=> 2-Deoxy-D-ribose 5-phosphate | cytosol | 5.4.2.7 | CLOINNGCF_903181455_09260 | -
F1PP: D-fructose 1-phosphate phosphatase | D-Fructose 1-phosphate + H2O => D-Fructose + Phosphate | cytosol | - | CLOINNGCF_903181455_04985 or CLOINNGCF_903181455_14330 or CLOINNGCF_903181455_16555 or CLOINNGCF_903181455_17840 | -
FFSD: Beta-fructofuranosidase | H2O + Sucrose 6-phosphate => D-Fructose + D-Glucose 6-phosphate | cytosol | 3.2.1.26 | CLOINNGCF_903181455_01215 | -
FRUK: Fructose-1-phosphate kinase | ATP + D-Fructose 1-phosphate => ADP + D-Fructose 1,6-bisphosphate + H+ | cytosol | 2.7.1.56 | CLOINNGCF_903181455_01285 or CLOINNGCF_903181455_02085 | -
GALM2pp: Aldose-1-epimerase | Beta D-Galactose => D-Galactose | periplasm | 5.1.3.3 | CLOINNGCF_903181455_01980 | -
GALS3: A-galactosidase (melibiose) | H2O + Melibiose => D-Galactose + D-Glucose | cytosol | 3.2.1.22 | CLOINNGCF_903181455_00660 | -
GALKr: Galactokinase | ATP + D-Galactose <=> ADP + Alpha-D-Galactose 1-phosphate + H+ | cytosol | 2.7.1.6 | CLOINNGCF_903181455_01985 | -
GLTPD: Galactitol-1-phosphate dehydrogenase | Galactitol 1-phosphate + NAD+ <=> H+ + NADH + D-Tagatose 6-phosphate | cytosol | 1.1.1.251 | CLOINNGCF_903181455_07155 or CLOINNGCF_903181455_07390 or CLOINNGCF_903181455_08265 | -
PFK_2: Phosphofructokinase | ATP + D-Tagatose 6-phosphate => ADP + H+ + D-Tagatose 1,6-biphosphate | cytosol | 2.7.1.11, 2.7.1.144, 2.7.1.56 | CLOINNGCF_903181455_01285 or CLOINNGCF_903181455_14470 | -
GNP: Phosphogluconate phosphatase | 6-Phospho-D-gluconate + H2O => D-Gluconate + Phosphate | cytosol | - | CLOINNGCF_903181455_04985 | -
5DKGR: 5-keto-D-gluconate 5-reductase | D-Gluconate + NAD+ <=> 5-Dehydro-D-gluconate + H+ + NADH | cytosol | - | CLOINNGCF_903181455_18580 | -
HPYRRx: Hydroxypyruvate reductase (NADH) | H+ + Hydroxypyruvate + NADH => (R)-Glycerate + NAD+ | cytosol | 1.1.1.26, 1.1.1.29, 1.1.1.81 | CLOINNGCF_903181455_19835 or CLOINNGCF_903181455_19845 | -
HPYRRy: Hydroxypyruvate reductase (NADPH) | H+ + Hydroxypyruvate + NADPH => (R)-Glycerate + NADP+ | cytosol | 1.1.1.79, 1.1.1.81 | CLOINNGCF_903181455_19835 | -
INOSR: Ketoinositol reductase | 2-Inosose + H+ + NADPH => Myo-Inositol + NADP+ | cytosol | - | CLOINNGCF_903181455_08890 or CLOINNGCF_903181455_18625 | -
MANPGH: 2-O-alpha-mannosyl-6-phosphate-D-glycerate hydrolase | H2O + 2(alpha-D-Mannosyl-6-phosphate)-D-glycerate => (R)-Glycerate + D-Mannose 6-phosphate | cytosol | 3.2.1.170 | CLOINNGCF_903181455_08590 | -
MN6PP: Mannose 6-phosphate phosphatase | H2O + D-Mannose 6-phosphate => D-Mannose + Phosphate | cytosol | - | CLOINNGCF_903181455_04985 or CLOINNGCF_903181455_05090 or CLOINNGCF_903181455_14330 or CLOINNGCF_903181455_16555 or CLOINNGCF_903181455_18555 | -
HEX4: Hexokinase (D-mannose:ATP) | ATP + D-Mannose => ADP + H+ + D-Mannose 6-phosphate | cytosol | 2.7.1.1, 2.7.1.7 | CLOINNGCF_903181455_18645 | -
PMANM: Phosphomannomutase | D-Mannose 1-phosphate <=> D-Mannose 6-phosphate | cytosol | 5.4.2.8 | CLOINNGCF_903181455_04100 | -
OBTFL: 2-Oxobutanoate formate lyase | 2-Oxobutanoate + CoA => Formate + Propanoyl-CoA | cytosol | 2.3.1.54 | CLOINNGCF_903181455_09200 or CLOINNGCF_903181455_11205 or (CLOINNGCF_903181455_09195 and CLOINNGCF_903181455_18065) or (CLOINNGCF_903181455_09195 and CLOINNGCF_903181455_18185) or (CLOINNGCF_903181455_10305 and CLOINNGCF_903181455_10310) | -
PTA2: Phosphate acetyltransferase | Phosphate + Propanoyl-CoA => CoA + Propanoyl phosphate | cytosol | 2.3.1.222, 2.3.1.8 | CLOINNGCF_903181455_04775 | -
PPAKr: Propionate kinase | ADP + Propanoyl phosphate <=> ATP + Propionate (n-C3:0) | cytosol | 2.7.2.15 | CLOINNGCF_903181455_11685 | -
PGLYCP: Phosphoglycolate phosphatase | 2-Phosphoglycolate + H2O => Glycolate + Phosphate | cytosol | 3.1.3.18 | CLOINNGCF_903181455_03960 or CLOINNGCF_903181455_18635 or CLOINNGCF_903181455_19045 | -
GLYCTO2: Glycolate oxidase | Glycolate + Ubiquinone-8 => Glyoxylate + Ubiquinol-8 | cytosol | - | - | -
GLYTA: Glycine transaminase | L-Glutamate + Glyoxylate => 2-Oxoglutarate + Glycine | cytosol | 2.6.1.4, 2.6.1.44 | CLOINNGCF_903181455_15990 | -
GLYCTO4: Glycolate oxidase | 2-Demethylmenaquinone 8 + Glycolate => 2-Demethylmenaquinol 8 + Glyoxylate | cytosol | - | - | -
SUCR: Sucrose hydrolyzing enzyme | H2O + Sucrose => D-Fructose + D-Glucose | cytosol | 2.4.1.10, 2.4.1.4, 2.4.1.9, 3.2.1.10, 3.2.1.20, 3.2.1.26, 3.2.1.48 | CLOINNGCF_903181455_01215 | -
TRE6PH: Trehalose-6-phosphate hydrolase | H2O + Alpha,alpha'-Trehalose 6-phosphate => D-Glucose 6-phosphate + D-Glucose | cytosol | 3.2.1.122, 3.2.1.93 | CLOINNGCF_903181455_06455 | -
TREHpp: Alpha,alpha-trehalase (periplasm) | H2O + Trehalose => 2 D-Glucose | periplasm | 3.2.1.28 | - | -
UDPG4E: UDPglucose 4-epimerase | UDPglucose <=> UDPgalactose | cytosol | 5.1.3.2 | CLOINNGCF_903181455_04275 or CLOINNGCF_903181455_09050 or CLOINNGCF_903181455_10480 | -
URIH: Uridine hydrolase | H2O + Uridine => D-Ribose + Uracil | cytosol | 3.2.2.3 | CLOINNGCF_903181455_03930 | -
XYLI1: Xylose isomerase | D-Xylose <=> D-Xylulose | cytosol | 5.3.1.5 | - | -
XYLK: Xylulokinase | ATP + D-Xylulose => ADP + H+ + D-Xylulose 5-phosphate | cytosol | 2.7.1.17 | CLOINNGCF_903181455_07165 | -
AMALT1: Amylomaltase (maltotriose) | Maltose + Maltotriose => D-Glucose + Maltotetraose | cytosol | 2.4.1.25 | CLOINNGCF_903181455_16180 | -
AMALT2: Amylomaltase (maltotetraose) | Maltose + Maltotetraose => D-Glucose + Maltopentaose | cytosol | 2.4.1.25 | CLOINNGCF_903181455_16180 | -
AMALT3: Amylomaltase (maltopentaose) | Maltose + Maltopentaose => D-Glucose + Maltohexaose | cytosol | 2.4.1.25 | CLOINNGCF_903181455_16180 | -
AMALT4: Amylomaltase (maltohexaose) | Maltose + Maltohexaose => D-Glucose + Maltoheptaose | cytosol | 2.4.1.25 | CLOINNGCF_903181455_16180 | -
MLTP3: Maltodextrin phosphorylase (maltoheptaose) | Maltoheptaose + Phosphate <=> D-Glucose 1-phosphate + Maltohexaose | cytosol | 2.4.1.1 | CLOINNGCF_903181455_16185 | -
MLTP1: Maltodextrin phosphorylase (maltopentaose) | Maltopentaose + Phosphate <=> D-Glucose 1-phosphate + Maltotetraose | cytosol | 2.4.1.1 | CLOINNGCF_903181455_16185 | -
MLTP2: Maltodextrin phosphorylase (maltohexaose) | Maltohexaose + Phosphate <=> D-Glucose 1-phosphate + Maltopentaose | cytosol | 2.4.1.1 | CLOINNGCF_903181455_16185 | -
MLTG2: Maltodextrin glucosidase (maltotetraose) | H2O + Maltotetraose => D-Glucose + Maltotriose | cytosol | - | - | -
MLTG1: Maltodextrin glucosidase (maltotriose) | H2O + Maltotriose => D-Glucose + Maltose | cytosol | 3.2.1.20 | - | -